Pathway: Biosynthesis of secondary metabolites - Paenarthrobacter ureafaciens (part 1 of 2)
KEGG pathway pue01110
Organism: Paenarthrobacter ureafaciens (Prokaryotes > Bacteria > Actinomycetota > Paenarthrobacter)
Derived from the reference map by orthology, which does not show that the pathway is active here.
Class: Pathway map

Valine/isoleucine biosynthesis, pyruvate => valine / 2-oxobutanoate => isoleucine (module M00019, complete in this genome):
Step 1: Pyruvate <=> (S)-2-Acetolactate. (S)-2-Acetolactate + CO2 <=> 2 Pyruvate (R00226, EC 2.2.1.6). Catalysed by acetolactate synthase I/II/III large subunit: FV140_03520, FV140_05500, FV140_10095; acetolactate synthase I/III small subunit: ilvN (FV140_13845).
Step 2: (S)-2-Acetolactate <=> 3-Hydroxy-3-methyl-2-oxobutanoic acid (R05071, EC 1.1.1.86). Catalysed by ketol-acid reductoisomerase: ilvC (FV140_13840).
Step 3: 3-Hydroxy-3-methyl-2-oxobutanoic acid <=> (R)-2,3-Dihydroxy-3-methylbutanoate. (R)-2,3-Dihydroxy-3-methylbutanoate + NADP+ <=> 3-Hydroxy-3-methyl-2-oxobutanoic acid + NADPH + H+ (R04440, EC 1.1.1.86). Catalysed by ketol-acid reductoisomerase: ilvC.
* Alternative to steps 2-3: (S)-2-Acetolactate => (R)-2,3-Dihydroxy-3-methylbutanoate. (R)-2,3-Dihydroxy-3-methylbutanoate + NADP+ <=> (S)-2-Acetolactate + NADPH + H+ (R04439, EC 1.1.1.86). Catalysed by ketol-acid reductoisomerase: ilvC.
Step 4: (R)-2,3-Dihydroxy-3-methylbutanoate <=> 3-Methyl-2-oxobutanoic acid. (R)-2,3-Dihydroxy-3-methylbutanoate <=> 3-Methyl-2-oxobutanoic acid + H2O (R04441, EC 4.2.1.9). Catalysed by dihydroxy-acid dehydratase: ilvD (FV140_02950), ilvD (FV140_13855).
Step 5: 3-Methyl-2-oxobutanoic acid <=> L-Valine. L-Valine + 2-Oxoglutarate <=> 3-Methyl-2-oxobutanoic acid + L-Glutamate (R01214, EC 2.6.1.42). Catalysed by branched-chain amino acid aminotransferase: FV140_13790.
Step 6: New starting compound: 2-Oxobutanoate <=> (S)-2-Aceto-2-hydroxybutanoate. Pyruvate + 2-Oxobutanoate <=> (S)-2-Aceto-2-hydroxybutanoate + CO2 (R08648, EC 2.2.1.6). Catalysed by acetolactate synthase I/II/III large subunit: FV140_03520, FV140_05500, FV140_10095; acetolactate synthase I/III small subunit: ilvN.
Step 7: (S)-2-Aceto-2-hydroxybutanoate <=> (R)-3-Hydroxy-3-methyl-2-oxopentanoate (R05069, EC 1.1.1.86). Catalysed by ketol-acid reductoisomerase: ilvC.
Step 8: (R)-3-Hydroxy-3-methyl-2-oxopentanoate <=> (R)-2,3-Dihydroxy-3-methylpentanoate. (R)-2,3-Dihydroxy-3-methylpentanoate + NADP+ <=> (R)-3-Hydroxy-3-methyl-2-oxopentanoate + NADPH + H+ (R05068, EC 1.1.1.86). Catalysed by ketol-acid reductoisomerase: ilvC.
Step 9: (R)-2,3-Dihydroxy-3-methylpentanoate <=> (S)-3-Methyl-2-oxopentanoic acid. (R)-2,3-Dihydroxy-3-methylpentanoate <=> (S)-3-Methyl-2-oxopentanoic acid + H2O (R05070, EC 4.2.1.9). Catalysed by dihydroxy-acid dehydratase: ilvD.
Step 10: (S)-3-Methyl-2-oxopentanoic acid <=> L-Isoleucine. L-Isoleucine + 2-Oxoglutarate <=> (S)-3-Methyl-2-oxopentanoic acid + L-Glutamate (R02199, EC 2.6.1.42). Catalysed by branched-chain amino acid aminotransferase: FV140_13790.

Histidine biosynthesis, PRPP => histidine (module M00026, complete in this genome):
Step 1: 5-Phospho-alpha-D-ribose 1-diphosphate <=> 1-(5-Phospho-D-ribosyl)-ATP. 1-(5-Phospho-D-ribosyl)-ATP + Diphosphate <=> ATP + 5-Phospho-alpha-D-ribose 1-diphosphate (R01071, EC 2.4.2.17). Catalysed by ATP phosphoribosyltransferase: FV140_09005.
Step 2: 1-(5-Phospho-D-ribosyl)-ATP <=> Phosphoribosyl-AMP. 1-(5-Phospho-D-ribosyl)-ATP + H2O <=> Phosphoribosyl-AMP + Diphosphate (R04035, EC 3.6.1.31). Catalysed by phosphoribosyl-ATP pyrophosphohydrolase: FV140_09000.
Step 3: Phosphoribosyl-AMP <=> 5-(5-Phospho-D-ribosylaminoformimino)-1-(5-phosphoribosyl)-imidazole-4-carboxamide. Phosphoribosyl-AMP + H2O <=> 5-(5-Phospho-D-ribosylaminoformimino)-1-(5-phosphoribosyl)-imidazole-4-carboxamide (R04037, EC 3.5.4.19). Catalysed by phosphoribosyl-AMP cyclohydrolase: hisI (FV140_09020).
Step 4: 5-(5-Phospho-D-ribosylaminoformimino)-1-(5-phosphoribosyl)-imidazole-4-carboxamide <=> N-(5'-Phospho-D-1'-ribulosylformimino)-5-amino-1-(5''-phospho-D-ribosyl)-4-imidazolecarboxamide (R04640, EC 5.3.1.16). Catalysed by phosphoribosyl isomerase A: priA (FV140_07860).
Step 5: N-(5'-Phospho-D-1'-ribulosylformimino)-5-amino-1-(5''-phospho-D-ribosyl)-4-imidazolecarboxamide <=> D-erythro-1-(Imidazol-4-yl)glycerol 3-phosphate. N-(5'-Phospho-D-1'-ribulosylformimino)-5-amino-1-(5''-phospho-D-ribosyl)-4-imidazolecarboxamide + L-Glutamine <=> D-erythro-1-(Imidazol-4-yl)glycerol 3-phosphate + 1-(5'-Phosphoribosyl)-5-amino-4-imidazolecarboxamide + L-Glutamate (R04558, EC 4.3.2.10). Catalysed by imidazole glycerol-phosphate synthase subunit HisF: hisF (FV140_09010); imidazole glycerol-phosphate synthase subunit HisH: hisH (FV140_07855).
Step 6: D-erythro-1-(Imidazol-4-yl)glycerol 3-phosphate <=> 3-(Imidazol-4-yl)-2-oxopropyl phosphate. D-erythro-1-(Imidazol-4-yl)glycerol 3-phosphate <=> 3-(Imidazol-4-yl)-2-oxopropyl phosphate + H2O (R03457, EC 4.2.1.19). Catalysed by imidazoleglycerol-phosphate dehydratase: hisB (FV140_07850).
Step 7: 3-(Imidazol-4-yl)-2-oxopropyl phosphate <=> L-Histidinol phosphate. L-Histidinol phosphate + 2-Oxoglutarate <=> 3-(Imidazol-4-yl)-2-oxopropyl phosphate + L-Glutamate (R03243, EC 2.6.1.9). Catalysed by histidinol-phosphate aminotransferase: FV140_07845, FV140_20255.
Step 8: L-Histidinol phosphate <=> L-Histidinol. L-Histidinol phosphate + H2O <=> L-Histidinol + Orthophosphate (R03013, EC 3.1.3.15). Catalysed by histidinol-phosphatase: hisN (FV140_14465).
Step 9: L-Histidinol <=> L-Histidinal. L-Histidinol + NAD+ <=> L-Histidinal + NADH + H+ (R03012, EC 1.1.1.23). Catalysed by histidinol dehydrogenase: hisD (FV140_08525).
Step 10: L-Histidinal <=> L-Histidine. L-Histidinal + H2O + NAD+ <=> L-Histidine + NADH + H+ (R01163, EC 1.1.1.23). Catalysed by histidinol dehydrogenase: hisD.

Siroheme biosynthesis, glutamyl-tRNA => siroheme (module M00846, complete in this genome):
Step 1: L-Glutamyl-tRNA(Glu) <=> (S)-4-Amino-5-oxopentanoate. L-Glutamyl-tRNA(Glu) + NADPH + H+ <=> (S)-4-Amino-5-oxopentanoate + tRNA(Glu) + NADP+ (R04109, EC 1.2.1.70). Catalysed by glutamyl-tRNA reductase: FV140_15115.
Step 2: (S)-4-Amino-5-oxopentanoate <=> 5-Aminolevulinate. 5-Aminolevulinate <=> (S)-4-Amino-5-oxopentanoate (R02272, EC 5.4.3.8). Catalysed by glutamate-1-semialdehyde 2,1-aminomutase: FV140_09890, hemL (FV140_15070).
Step 3: 5-Aminolevulinate <=> Porphobilinogen. 2 5-Aminolevulinate <=> Porphobilinogen + 2 H2O (R00036, EC 4.2.1.24). Catalysed by porphobilinogen synthase: hemB (FV140_15080).
Step 4: Porphobilinogen <=> Hydroxymethylbilane. 4 Porphobilinogen + H2O <=> Hydroxymethylbilane + 4 Ammonia (R00084, EC 2.5.1.61). Catalysed by hydroxymethylbilane synthase: hemC (FV140_15090).
Step 5: Hydroxymethylbilane <=> Uroporphyrinogen III. Hydroxymethylbilane <=> Uroporphyrinogen III + H2O (R03165, EC 4.2.1.75). Catalysed by uroporphyrinogen-III synthase: FV140_06870, FV140_15085.
Step 6: Uroporphyrinogen III <=> Precorrin 2. 2 S-Adenosyl-L-methionine + Uroporphyrinogen III <=> 2 S-Adenosyl-L-homocysteine + Precorrin 2 (R03194, EC 2.1.1.107). Catalysed by uroporphyrin-III C-methyltransferase / precorrin-2 dehydrogenase / sirohydrochlorin ferrochelatase: cobA (FV140_16665); uroporphyrin-III C-methyltransferase: cobA (FV140_06875).
Step 7: Precorrin 2 <=> Sirohydrochlorin. Precorrin 2 + NAD+ <=> Sirohydrochlorin + NADH + H+ (R03947, EC 1.3.1.76). Catalysed by uroporphyrin-III C-methyltransferase / precorrin-2 dehydrogenase / sirohydrochlorin ferrochelatase: cobA.
Step 8: Sirohydrochlorin <=> Siroheme. Siroheme + 2 H+ <=> Fe2+ + Sirohydrochlorin (R02864, EC 4.99.1.4). Catalysed by uroporphyrin-III C-methyltransferase / precorrin-2 dehydrogenase / sirohydrochlorin ferrochelatase: cobA.

Shikimate pathway, phosphoenolpyruvate + erythrose-4P => chorismate (module M00022, complete in this genome):
Step 1: Phosphoenolpyruvate + D-Erythrose 4-phosphate <=> 2-Dehydro-3-deoxy-D-arabino-heptonate 7-phosphate. Phosphoenolpyruvate + D-Erythrose 4-phosphate + H2O <=> 2-Dehydro-3-deoxy-D-arabino-heptonate 7-phosphate + Orthophosphate (R01826, EC 2.5.1.54). Catalysed by 3-deoxy-7-phosphoheptulonate synthase: FV140_08350, FV140_17345.
Step 2: 2-Dehydro-3-deoxy-D-arabino-heptonate 7-phosphate <=> 3-Dehydroquinate. 2-Dehydro-3-deoxy-D-arabino-heptonate 7-phosphate <=> 3-Dehydroquinate + Orthophosphate (R03083, EC 4.2.3.4). Catalysed by 3-dehydroquinate synthase: FV140_11510.
Step 3: 3-Dehydroquinate <=> 3-Dehydroshikimate. 3-Dehydroquinate <=> 3-Dehydroshikimate + H2O (R03084, EC 4.2.1.10). Catalysed by 3-dehydroquinate dehydratase II: aroQ (FV140_17695).
Step 4: 3-Dehydroshikimate <=> Shikimate. Shikimate + NADP+ <=> 3-Dehydroshikimate + NADPH + H+ (R02413, EC 1.1.1.25). Catalysed by shikimate dehydrogenase: FV140_15730.
Step 5: Shikimate <=> Shikimate 3-phosphate. ATP + Shikimate <=> ADP + Shikimate 3-phosphate (R02412, EC 2.7.1.71). Catalysed by shikimate kinase: FV140_11515.
Step 6: Shikimate 3-phosphate <=> 5-O-(1-Carboxyvinyl)-3-phosphoshikimate. Phosphoenolpyruvate + Shikimate 3-phosphate <=> Orthophosphate + 5-O-(1-Carboxyvinyl)-3-phosphoshikimate (R03460, EC 2.5.1.19). Catalysed by 3-phosphoshikimate 1-carboxyvinyltransferase: aroA (FV140_14455).
Step 7: 5-O-(1-Carboxyvinyl)-3-phosphoshikimate <=> Chorismate. 5-O-(1-Carboxyvinyl)-3-phosphoshikimate <=> Chorismate + Orthophosphate (R01714, EC 4.2.3.5). Catalysed by chorismate synthase: aroC (FV140_11520).

Threonine biosynthesis, aspartate => homoserine => threonine (module M00018, complete in this genome):
Step 1: L-Aspartate <=> 4-Phospho-L-aspartate. ATP + L-Aspartate <=> ADP + 4-Phospho-L-aspartate (R00480, EC 2.7.2.4). Catalysed by aspartate kinase: FV140_03170.
Step 2: 4-Phospho-L-aspartate <=> L-Aspartate 4-semialdehyde. L-Aspartate 4-semialdehyde + Orthophosphate + NADP+ <=> 4-Phospho-L-aspartate + NADPH + H+ (R02291, EC 1.2.1.11). Catalysed by aspartate-semialdehyde dehydrogenase: asd (FV140_16310).
Step 3: L-Aspartate 4-semialdehyde <=> L-Homoserine. L-Homoserine + NAD+ <=> L-Aspartate 4-semialdehyde + NADH + H+ (R01773, EC 1.1.1.3). Catalysed by homoserine dehydrogenase: FV140_14305. Alternatively: L-Homoserine + NADP+ <=> L-Aspartate 4-semialdehyde + NADPH + H+ (R01775, EC 1.1.1.3). Catalysed by homoserine dehydrogenase: FV140_14305.
Step 4: L-Homoserine <=> O-Phospho-L-homoserine. ATP + L-Homoserine <=> ADP + O-Phospho-L-homoserine (R01771, EC 2.7.1.39). Catalysed by homoserine kinase: FV140_14295.
Step 5: O-Phospho-L-homoserine <=> L-Threonine. O-Phospho-L-homoserine + H2O <=> L-Threonine + Orthophosphate (R01466, EC 4.2.3.1). Catalysed by threonine synthase: FV140_14300.

Deferoxamine biosynthesis, lysine => deferoxamine E/B (module M01053, complete in this genome):
Step 1: L-Lysine <=> Cadaverine. L-Lysine <=> Cadaverine + CO2 (R00462, EC 4.1.1.18). Catalysed by lysine decarboxylase: FV140_01210.
Step 2: Cadaverine => N-Hydroxycadaverine. Cadaverine + FADH2 + Oxygen <=> N-Hydroxycadaverine + FAD + H2O (R13598, EC 1.14.13.-). Catalysed by putrescine/cadaverine/1,3-diaminopropane N-hydroxylase: FV140_01215.
Step 3: N-Hydroxycadaverine => N1-Hydroxy-N1-succinylcadaverine. N-Hydroxycadaverine + Succinyl-CoA <=> N1-Hydroxy-N1-succinylcadaverine + CoA (R13599, EC 2.3.1.-). Catalysed by hydroxycadaverine acyltransferase: FV140_01220.
Step 4: N1-Hydroxy-N1-succinylcadaverine => Desferrioxamine G1. 3 N1-Hydroxy-N1-succinylcadaverine + ATP <=> Desferrioxamine G1 + Diphosphate + AMP + H2O (R13601, EC 6.3.2.-). Catalysed by desferrioxamine E synthetase: FV140_01225.
Step 5: Desferrioxamine G1 => Desferrioxamine E. Desferrioxamine G1 + ATP <=> Desferrioxamine E + Diphosphate + AMP (R13602, EC 2.3.1.-). Catalysed by desferrioxamine E synthetase: FV140_01225.
Step 6: From the product of step 2: N-Hydroxycadaverine => N-Hydroxy-N-acetylcadaverine. N-Hydroxycadaverine + Acetyl-CoA <=> N-Hydroxy-N-acetylcadaverine + CoA (R13600). Catalysed by hydroxycadaverine acyltransferase: FV140_01220.
Step 7: N-Hydroxy-N-acetylcadaverine + N1-Hydroxy-N1-succinylcadaverine => Deferoxamine. Reaction R13603. No gene is listed for this step.

Leucine biosynthesis, 2-oxoisovalerate => 2-oxoisocaproate (module M00432, complete in this genome):
Step 1: 3-Methyl-2-oxobutanoic acid + Acetyl-CoA <=> alpha-Isopropylmalate. alpha-Isopropylmalate + CoA <=> Acetyl-CoA + 3-Methyl-2-oxobutanoic acid + H2O (R01213, EC 2.3.3.13). Catalysed by 2-isopropylmalate synthase: leuA (FV140_11275).
Step 2: alpha-Isopropylmalate <=> (2R,3S)-3-Isopropylmalate. alpha-Isopropylmalate <=> 2-Isopropylmaleate + H2O (R03968, EC 4.2.1.33). Catalysed by 3-isopropylmalate/(R)-2-methylmalate dehydratase large subunit: leuC (FV140_13735); 3-isopropylmalate/(R)-2-methylmalate dehydratase small subunit: leuD (FV140_13730). Then: (2R,3S)-3-Isopropylmalate <=> 2-Isopropylmaleate + H2O (R04001, EC 4.2.1.33). Catalysed by 3-isopropylmalate/(R)-2-methylmalate dehydratase large subunit: leuC; 3-isopropylmalate/(R)-2-methylmalate dehydratase small subunit: leuD.
Step 3: (2R,3S)-3-Isopropylmalate => 4-Methyl-2-oxopentanoate. (2R,3S)-3-Isopropylmalate + NAD+ <=> (2S)-2-Isopropyl-3-oxosuccinate + NADH + H+ (R04426, EC 1.1.1.85). Catalysed by 3-isopropylmalate dehydrogenase: FV140_13795. Then: 4-Methyl-2-oxopentanoate + CO2 <=> (2S)-2-Isopropyl-3-oxosuccinate (R01652). Non-enzymatic.

dTDP-L-Rha biosynthesis, Glc-1P => dTDP-L-Rha (module M00793, complete in this genome):
Step 1: D-Glucose 1-phosphate <=> dTDP-glucose. dTTP + D-Glucose 1-phosphate <=> Diphosphate + dTDP-glucose (R02328, EC 2.7.7.24). Catalysed by glucose-1-phosphate thymidylyltransferase: rfbA (FV140_10955).
Step 2: dTDP-glucose <=> dTDP-4-oxo-6-deoxy-D-glucose. dTDP-glucose <=> dTDP-4-oxo-6-deoxy-D-glucose + H2O (R06513, EC 4.2.1.46). Catalysed by dTDP-glucose 4,6-dehydratase: rfbB (FV140_10950).
Step 3: dTDP-4-oxo-6-deoxy-D-glucose <=> dTDP-4-dehydro-beta-L-rhamnose (R06514, EC 5.1.3.13). Catalysed by dTDP-4-dehydrorhamnose 3,5-epimerase/reductase: FV140_10945.
Step 4: dTDP-4-dehydro-beta-L-rhamnose <=> dTDP-L-rhamnose. dTDP-L-rhamnose + NADP+ <=> dTDP-4-dehydro-beta-L-rhamnose + NADPH + H+ (R02777, EC 1.1.1.133). Catalysed by dTDP-4-dehydrorhamnose 3,5-epimerase/reductase: FV140_10945.

Cysteine biosynthesis, serine => cysteine (module M00021, complete in this genome):
Step 1: L-Serine <=> O-Acetyl-L-serine. L-Serine + Acetyl-CoA <=> O-Acetyl-L-serine + CoA (R00586, EC 2.3.1.30). Catalysed by serine O-acetyltransferase: cysE (FV140_12190).
Step 2: O-Acetyl-L-serine + Hydrogen sulfide <=> L-Cysteine. O-Acetyl-L-serine + Hydrogen sulfide <=> L-Cysteine + Acetate (R00897, EC 2.5.1.47). Catalysed by cysteine synthase: cysK (FV140_12185).

Heme biosynthesis, plants and bacteria, glutamate => heme (module M00121, partly present):
Step 1: L-Glutamate <=> L-Glutamyl-tRNA(Glu). tRNA(Glu) + L-Glutamate + ATP <=> L-Glutamyl-tRNA(Glu) + Diphosphate + AMP (R05578, EC 6.1.1.17). Catalysed by glutamyl-tRNA synthetase: FV140_13775, FV140_19780.
Step 2: L-Glutamyl-tRNA(Glu) <=> (S)-4-Amino-5-oxopentanoate. Reaction R04109 (FV140_15115), as in step 1 of module M00846.
Step 3: (S)-4-Amino-5-oxopentanoate <=> 5-Aminolevulinate. Reaction R02272 (FV140_09890, hemL), as in step 2 of module M00846.
Step 4: 5-Aminolevulinate <=> Porphobilinogen. Reaction R00036 (hemB), as in step 3 of module M00846.
Step 5: Porphobilinogen <=> Hydroxymethylbilane. Reaction R00084 (hemC), as in step 4 of module M00846.
Step 6: Hydroxymethylbilane <=> Uroporphyrinogen III. Reaction R03165 (FV140_06870, FV140_15085), as in step 5 of module M00846.
Step 7: Uroporphyrinogen III <=> Coproporphyrinogen III. Uroporphyrinogen III <=> Coproporphyrinogen III + 4 CO2 (R03197, EC 4.1.1.37). Catalysed by uroporphyrinogen decarboxylase: hemE (FV140_15110).
Step 8: Coproporphyrinogen III <=> Protoporphyrinogen IX. Reaction R03220 or R06895. No gene is listed for this step.
Step 9: Protoporphyrinogen IX => Protoporphyrin. Reaction R03222 or R09489 or R12605. No gene is listed for this step.
Step 10: Protoporphyrin <=> Heme. Protoporphyrin + Fe2+ <=> Heme + 2 H+ (R00310, EC 4.98.1.1). Catalysed by protoporphyrin/coproporphyrin ferrochelatase: FV140_15095.

C5 isoprenoid biosynthesis, non-mevalonate pathway (module M00096, partly present):
Step 1: D-Glyceraldehyde 3-phosphate + Pyruvate <=> 1-Deoxy-D-xylulose 5-phosphate. Pyruvate + D-Glyceraldehyde 3-phosphate <=> 1-Deoxy-D-xylulose 5-phosphate + CO2 (R05636, EC 2.2.1.7). Catalysed by 1-deoxy-D-xylulose-5-phosphate synthase: dxs (FV140_08795).
Step 2: 1-Deoxy-D-xylulose 5-phosphate <=> 2-C-Methyl-D-erythritol 4-phosphate. 2-C-Methyl-D-erythritol 4-phosphate + NADP+ <=> 1-Deoxy-D-xylulose 5-phosphate + NADPH + H+ (R05688, EC 1.1.1.267). Catalysed by 1-deoxy-D-xylulose-5-phosphate reductoisomerase: FV140_07560.
Step 3: 2-C-Methyl-D-erythritol 4-phosphate <=> 4-(Cytidine 5'-diphospho)-2-C-methyl-D-erythritol. 2-C-Methyl-D-erythritol 4-phosphate + CTP <=> 4-(Cytidine 5'-diphospho)-2-C-methyl-D-erythritol + Diphosphate (R05633, EC 2.7.7.60). Catalysed by 2-C-methyl-D-erythritol 4-phosphate cytidylyltransferase: FV140_04580.
Step 4: 4-(Cytidine 5'-diphospho)-2-C-methyl-D-erythritol <=> 2-Phospho-4-(cytidine 5'-diphospho)-2-C-methyl-D-erythritol. 4-(Cytidine 5'-diphospho)-2-C-methyl-D-erythritol + ATP <=> 2-Phospho-4-(cytidine 5'-diphospho)-2-C-methyl-D-erythritol + ADP (R05634, EC 2.7.1.148). Catalysed by 4-diphosphocytidyl-2-C-methyl-D-erythritol kinase: FV140_06665.
Step 5: 2-Phospho-4-(cytidine 5'-diphospho)-2-C-methyl-D-erythritol <=> 2-C-Methyl-D-erythritol 2,4-cyclodiphosphate. 2-Phospho-4-(cytidine 5'-diphospho)-2-C-methyl-D-erythritol <=> 2-C-Methyl-D-erythritol 2,4-cyclodiphosphate + CMP (R05637, EC 4.6.1.12). Catalysed by 2-C-methyl-D-erythritol 2,4-cyclodiphosphate synthase: FV140_04585.
Step 6: 2-C-Methyl-D-erythritol 2,4-cyclodiphosphate <=> 1-Hydroxy-2-methyl-2-butenyl 4-diphosphate. 2-C-Methyl-D-erythritol 2,4-cyclodiphosphate + 2 Reduced ferredoxin <=> 1-Hydroxy-2-methyl-2-butenyl 4-diphosphate + H2O + 2 Oxidized ferredoxin (R08689, EC 1.17.7.1). Catalysed by (E)-4-hydroxy-3-methylbut-2-enyl-diphosphate synthase: ispG (FV140_07575). Alternatively: 1-Hydroxy-2-methyl-2-butenyl 4-diphosphate + H2O + Oxidized flavodoxin <=> 2-C-Methyl-D-erythritol 2,4-cyclodiphosphate + Reduced flavodoxin (R10859, EC 1.17.7.3). Catalysed by (E)-4-hydroxy-3-methylbut-2-enyl-diphosphate synthase: ispG.
Step 7: 1-Hydroxy-2-methyl-2-butenyl 4-diphosphate <=> Isopentenyl diphosphate. 1-Hydroxy-2-methyl-2-butenyl 4-diphosphate + 2 Reduced ferredoxin + 2 H+ <=> Isopentenyl diphosphate + 2 Oxidized ferredoxin + H2O (R05884, EC 1.17.7.4). Catalysed by 4-hydroxy-3-methylbut-2-en-1-yl diphosphate reductase: FV140_15455.
Step 8: Isopentenyl diphosphate <=> Dimethylallyl diphosphate. Reaction R01123. No gene is listed for this step.

Photorespiration (module M00532, partly present):
Step 1: D-Ribulose 1,5-bisphosphate <=> 2-Phosphoglycolate + 3-Phospho-D-glycerate. Reaction R03140. No gene is listed for this step.
Step 2: 2-Phosphoglycolate <=> Glycolate. 2-Phosphoglycolate + H2O <=> Glycolate + Orthophosphate (R01334, EC 3.1.3.18). Catalysed by phosphoglycolate phosphatase: FV140_10545.
Step 3: Glycolate + Oxygen <=> Glyoxylate + Hydrogen peroxide (R00475, EC 1.1.3.15). Catalysed by glycolate dehydrogenase FAD-linked subunit: FV140_04680.
Step 4: Hydrogen peroxide <=> Oxygen. 2 Hydrogen peroxide <=> Oxygen + 2 H2O (R00009, EC 1.11.1.6). Catalysed by catalase: FV140_10255, FV140_16590.
Step 5: From the product of step 3: Glyoxylate + L-Glutamate <=> 2-Oxoglutarate + Glycine. Glycine + 2-Oxoglutarate <=> Glyoxylate + L-Glutamate (R00372, EC 2.6.1.44, 2.6.1.-). Catalysed by alanine-glyoxylate transaminase / serine-glyoxylate transaminase / serine-pyruvate transaminase: FV140_18490; 2-aminoadipate transaminase: FV140_20195.
* Alternative to step 5: Glyoxylate => Glycine. L-Alanine + Glyoxylate <=> Pyruvate + Glycine (R00369, EC 2.6.1.44, 2.6.1.-). Catalysed by alanine-glyoxylate transaminase / serine-glyoxylate transaminase / serine-pyruvate transaminase: FV140_18490; 2-aminoadipate transaminase: FV140_20195.
Step 6: Glycine <=> L-Serine. 5,10-Methylenetetrahydrofolate + Glycine + H2O <=> Tetrahydrofolate + L-Serine (R00945, EC 2.1.2.1). Catalysed by glycine hydroxymethyltransferase: FV140_06175, FV140_19840, FV140_20630.
Step 7: L-Serine + Glyoxylate <=> Hydroxypyruvate + Glycine (R00588, EC 2.6.1.45). Catalysed by alanine-glyoxylate transaminase / serine-glyoxylate transaminase / serine-pyruvate transaminase: FV140_18490.
Step 8: Hydroxypyruvate <=> D-Glycerate. D-Glycerate + NAD+ <=> Hydroxypyruvate + NADH + H+ (R01388, EC 1.1.1.26). Catalysed by glyoxylate reductase: FV140_00995.
Step 9: D-Glycerate <=> 3-Phospho-D-glycerate. Reaction R01514. No gene is listed for this step.
Step 10: From the product of step 7: Glycine <=> Ammonia. Glycine + Tetrahydrofolate + NAD+ <=> 5,10-Methylenetetrahydrofolate + Ammonia + CO2 + NADH + H+ (R01221, EC 1.4.1.27). Catalysed by glycine cleavage system P protein (glycine dehydrogenase): gcvP (FV140_05080); dihydrolipoyl dehydrogenase: lpdA (FV140_01550), lpdA (FV140_08630); glycine cleavage system T protein (aminomethyltransferase): gcvT (FV140_05085), gcvT (FV140_20640); glycine cleavage system H protein: gcvH (FV140_05090), gcvH (FV140_08285), gcvH (FV140_20635).

Lysine biosynthesis, DAP aminotransferase pathway, aspartate => lysine (module M00527, partly present):
Step 1: L-Aspartate <=> 4-Phospho-L-aspartate. Reaction R00480 (FV140_03170), as in step 1 of module M00018.
Step 2: 4-Phospho-L-aspartate <=> L-Aspartate 4-semialdehyde. Reaction R02291 (asd), as in step 2 of module M00018.
Step 3: L-Aspartate 4-semialdehyde <=> (2S,4S)-4-Hydroxy-2,3,4,5-tetrahydrodipicolinate. L-Aspartate 4-semialdehyde + Pyruvate <=> (2S,4S)-4-Hydroxy-2,3,4,5-tetrahydrodipicolinate + H2O (R10147, EC 4.3.3.7). Catalysed by 4-hydroxy-tetrahydrodipicolinate synthase: FV140_03845, FV140_05580, dapA (FV140_07755), FV140_20585.
Step 4: (2S,4S)-4-Hydroxy-2,3,4,5-tetrahydrodipicolinate <=> 2,3,4,5-Tetrahydrodipicolinate. 2,3,4,5-Tetrahydrodipicolinate + NAD+ + H2O <=> (2S,4S)-4-Hydroxy-2,3,4,5-tetrahydrodipicolinate + NADH + H+ (R04198, EC 1.17.1.8). Catalysed by 4-hydroxy-tetrahydrodipicolinate reductase: FV140_07735. Alternatively: 2,3,4,5-Tetrahydrodipicolinate + NADP+ + H2O <=> (2S,4S)-4-Hydroxy-2,3,4,5-tetrahydrodipicolinate + NADPH + H+ (R04199, EC 1.17.1.8). Catalysed by 4-hydroxy-tetrahydrodipicolinate reductase: FV140_07735.
Step 5: 2,3,4,5-Tetrahydrodipicolinate <=> LL-2,6-Diaminoheptanedioate. Reaction R07613. No gene is listed for this step.
Step 6: LL-2,6-Diaminoheptanedioate <=> meso-2,6-Diaminoheptanedioate (R02735, EC 5.1.1.7). Catalysed by diaminopimelate epimerase: FV140_07815.
Step 7: meso-2,6-Diaminoheptanedioate <=> L-Lysine. meso-2,6-Diaminoheptanedioate <=> L-Lysine + CO2 (R00451, EC 4.1.1.20). Catalysed by diaminopimelate decarboxylase: lysA (FV140_14310).

Menaquinone biosynthesis, chorismate (+ polyprenyl-PP) => menaquinol (module M00116, partly present):
Step 1: Chorismate <=> Isochorismate (R01717, EC 5.4.4.2). Catalysed by menaquinone-specific isochorismate synthase: FV140_16775.
Step 2: Isochorismate <=> 2-Succinyl-5-enolpyruvyl-6-hydroxy-3-cyclohexene-1-carboxylate. Isochorismate + 2-Oxoglutarate <=> 2-Succinyl-5-enolpyruvyl-6-hydroxy-3-cyclohexene-1-carboxylate + CO2 (R08165, EC 2.2.1.9). Catalysed by 2-succinyl-5-enolpyruvyl-6-hydroxy-3-cyclohexene-1-carboxylate synthase: menD (FV140_16795).
Step 3: 2-Succinyl-5-enolpyruvyl-6-hydroxy-3-cyclohexene-1-carboxylate <=> (1R,6R)-6-Hydroxy-2-succinylcyclohexa-2,4-diene-1-carboxylate. Reaction R08166. No gene is listed for this step.
Step 4: (1R,6R)-6-Hydroxy-2-succinylcyclohexa-2,4-diene-1-carboxylate <=> 2-Succinylbenzoate. 2-Succinylbenzoate + H2O <=> (1R,6R)-6-Hydroxy-2-succinylcyclohexa-2,4-diene-1-carboxylate (R04031, EC 4.2.1.113). Catalysed by o-succinylbenzoate synthase: FV140_16805.
Step 5: 2-Succinylbenzoate <=> 2-Succinylbenzoyl-CoA. ATP + 2-Succinylbenzoate + CoA <=> AMP + Diphosphate + 2-Succinylbenzoyl-CoA (R04030, EC 6.2.1.26). Catalysed by o-succinylbenzoate---CoA ligase: FV140_17225.
Step 6: 2-Succinylbenzoyl-CoA <=> 1,4-Dihydroxy-2-naphthoyl-CoA. 2-Succinylbenzoyl-CoA <=> 1,4-Dihydroxy-2-naphthoyl-CoA + H2O (R07263, EC 4.1.3.36). Catalysed by naphthoate synthase: FV140_17220.
Step 7: 1,4-Dihydroxy-2-naphthoyl-CoA <=> 1,4-Dihydroxy-2-naphthoate. Reaction R07262. No gene is listed for this step.
Step 8: 1,4-Dihydroxy-2-naphthoate + all-trans-Polyprenyl diphosphate <=> Demethylmenaquinol. all-trans-Polyprenyl diphosphate + 1,4-Dihydroxy-2-naphthoate <=> Demethylmenaquinol + Diphosphate + CO2 (R10757, EC 2.5.1.74). Catalysed by 1,4-dihydroxy-2-naphthoate polyprenyltransferase: FV140_17230.
Step 9: Demethylmenaquinol <=> Menaquinol. Demethylmenaquinol + S-Adenosyl-L-methionine <=> Menaquinol + S-Adenosyl-L-homocysteine (R09736, EC 2.1.1.163). Catalysed by demethylmenaquinone methyltransferase / 2-methoxy-6-polyprenyl-1,4-benzoquinol methylase: FV140_16770.

Tryptophan biosynthesis, chorismate => tryptophan (module M00023, partly present):
Step 1: Chorismate <=> Anthranilate. Chorismate + Ammonia <=> Anthranilate + Pyruvate + H2O (R00985, EC 4.1.3.27). Catalysed by anthranilate synthase component I: FV140_09025. Alternatively: Chorismate + L-Glutamine <=> Anthranilate + Pyruvate + L-Glutamate (R00986, EC 4.1.3.27). Catalysed by anthranilate synthase component I: FV140_09025.
Step 2: Anthranilate <=> N-(5-Phospho-D-ribosyl)anthranilate. N-(5-Phospho-D-ribosyl)anthranilate + Diphosphate <=> Anthranilate + 5-Phospho-alpha-D-ribose 1-diphosphate (R01073, EC 2.4.2.18). Catalysed by anthranilate phosphoribosyltransferase: trpD (FV140_11180).
Step 3: N-(5-Phospho-D-ribosyl)anthranilate <=> 1-(2-Carboxyphenylamino)-1-deoxy-D-ribulose 5-phosphate (R03509, EC 5.3.1.24). Catalysed by phosphoribosylanthranilate isomerase: FV140_18630; phosphoribosyl isomerase A: priA.
Step 4: 1-(2-Carboxyphenylamino)-1-deoxy-D-ribulose 5-phosphate <=> Indoleglycerol phosphate. 1-(2-Carboxyphenylamino)-1-deoxy-D-ribulose 5-phosphate <=> Indoleglycerol phosphate + CO2 + H2O (R03508, EC 4.1.1.48). Catalysed by indole-3-glycerol phosphate synthase: trpC (FV140_09040).
Step 5: Indoleglycerol phosphate <=> L-Tryptophan. L-Serine + Indoleglycerol phosphate <=> L-Tryptophan + D-Glyceraldehyde 3-phosphate + H2O (R02722, EC 4.2.1.20). Catalysed by tryptophan synthase alpha chain: FV140_09050; tryptophan synthase beta chain: trpB (FV140_09045).

Riboflavin biosynthesis, plants and bacteria, GTP => riboflavin/FMN/FAD (module M00125, partly present):
Step 1: GTP <=> 2,5-Diamino-6-(5-phospho-D-ribosylamino)pyrimidin-4(3H)-one. GTP + 4 H2O <=> Formate + 2,5-Diamino-6-(5-phospho-D-ribosylamino)pyrimidin-4(3H)-one + 2 Orthophosphate (R00425, EC 3.5.4.25). Catalysed by GTP cyclohydrolase II: ribA (FV140_08990).
Step 2: 2,5-Diamino-6-(5-phospho-D-ribosylamino)pyrimidin-4(3H)-one <=> 5-Amino-6-(5'-phosphoribosylamino)uracil. 2,5-Diamino-6-(5-phospho-D-ribosylamino)pyrimidin-4(3H)-one + H2O <=> 5-Amino-6-(5'-phosphoribosylamino)uracil + Ammonia (R03459, EC 3.5.4.26). Catalysed by diaminohydroxyphosphoribosylaminopyrimidine deaminase / 5-amino-6-(5-phosphoribosylamino)uracil reductase: ribD (FV140_08975).
Step 3: 5-Amino-6-(5'-phosphoribosylamino)uracil <=> 5-Amino-6-(5'-phospho-D-ribitylamino)uracil. 5-Amino-6-(5'-phospho-D-ribitylamino)uracil + NADP+ <=> 5-Amino-6-(5'-phosphoribosylamino)uracil + NADPH + H+ (R03458, EC 1.1.1.193). Catalysed by diaminohydroxyphosphoribosylaminopyrimidine deaminase / 5-amino-6-(5-phosphoribosylamino)uracil reductase: ribD.
Step 4: 5-Amino-6-(5'-phospho-D-ribitylamino)uracil <=> 5-Amino-6-(1-D-ribitylamino)uracil. Reaction R07280. No gene is listed for this step.
Step 5: New starting compound: D-Ribulose 5-phosphate <=> L-3,4-Dihydroxybutan-2-one 4-phosphate. D-Ribulose 5-phosphate <=> L-3,4-Dihydroxybutan-2-one 4-phosphate + Formate (R07281, EC 4.1.99.12). Catalysed by 3,4-dihydroxy 2-butanone 4-phosphate synthase: ribB (FV140_08985).
Step 6: 5-Amino-6-(1-D-ribitylamino)uracil + L-3,4-Dihydroxybutan-2-one 4-phosphate <=> 6,7-Dimethyl-8-(D-ribityl)lumazine. 5-Amino-6-(1-D-ribitylamino)uracil + L-3,4-Dihydroxybutan-2-one 4-phosphate <=> 6,7-Dimethyl-8-(D-ribityl)lumazine + 2 H2O + Orthophosphate (R04457, EC 2.5.1.78). Catalysed by 6,7-dimethyl-8-ribityllumazine synthase: FV140_08995.
Step 7: 6,7-Dimethyl-8-(D-ribityl)lumazine <=> Riboflavin. 2 6,7-Dimethyl-8-(D-ribityl)lumazine <=> Riboflavin + 5-Amino-6-(1-D-ribitylamino)uracil (R00066, EC 2.5.1.9). Catalysed by riboflavin synthase: FV140_08980.
Step 8: Riboflavin <=> FMN. Reaction R00549. No gene is listed for this step.
Step 9: FMN <=> FAD. Reaction R00161. No gene is listed for this step.

Glyoxylate cycle (module M00012, partly present):
Step 1: Acetyl-CoA + Oxaloacetate <=> Citrate. Citrate + CoA <=> Acetyl-CoA + H2O + Oxaloacetate (R00351, EC 2.3.3.1, 2.3.3.5). Catalysed by citrate synthase: FV140_15325; 2-methylcitrate synthase: FV140_08085.
Step 2: Citrate <=> cis-Aconitate. Citrate <=> cis-Aconitate + H2O (R01325, EC 4.2.1.3). Catalysed by aconitate hydratase A / 2-methylisocitrate dehydratase: acnA (FV140_08790).
Step 3: cis-Aconitate <=> Isocitrate. Isocitrate <=> cis-Aconitate + H2O (R01900, EC 4.2.1.3). Catalysed by aconitate hydratase A / 2-methylisocitrate dehydratase: acnA.
Step 4: Isocitrate <=> Glyoxylate. Isocitrate <=> Succinate + Glyoxylate (R00479, EC 4.1.3.1). Catalysed by isocitrate/methylisocitrate lyase: aceA (FV140_03410).
Step 5: Acetyl-CoA + Glyoxylate <=> (S)-Malate. (S)-Malate + CoA <=> Acetyl-CoA + H2O + Glyoxylate (R00472, EC 2.3.3.9). Catalysed by malate synthase: FV140_03405.
Step 6: (S)-Malate <=> Oxaloacetate. Reaction R00342. No gene is listed for this step.

Trehalose biosynthesis, D-glucose-1P => trehalose (module M00565, partly present):
Step 1: D-Glucose 1-phosphate <=> ADP-glucose. ATP + D-Glucose 1-phosphate <=> Diphosphate + ADP-glucose (R00948, EC 2.7.7.27). Catalysed by glucose-1-phosphate adenylyltransferase: glgC (FV140_10815).
Step 2: ADP-glucose <=> Amylose. Reaction R02421. No gene is listed for this step.
Step 3: Amylose <=> Starch (R02110, EC 2.4.1.18). Catalysed by 1,4-alpha-glucan branching enzyme: FV140_04650.
Step 4: Starch <=> Maltodextrin. Starch + n H2O <=> (n+1) Maltodextrin (R11261, EC 3.2.1.68). Catalysed by isoamylase: glgX (FV140_12385), glgX (FV140_15820).
Step 5: Maltodextrin <=> 1-alpha-D-[(1->4)-alpha-D-Glucosyl](n-1)-alpha-D-glucopyranoside (R01824, EC 5.4.99.15). Catalysed by (1->4)-alpha-D-glucan 1-alpha-D-glucosylmutase: treY (FV140_15815).
Step 6: 1-alpha-D-[(1->4)-alpha-D-Glucosyl](n-1)-alpha-D-glucopyranoside <=> alpha,alpha-Trehalose. 1-alpha-D-[(1->4)-alpha-D-Glucosyl](n-1)-alpha-D-glucopyranoside + H2O <=> alpha,alpha-Trehalose + Maltodextrin (R11256, EC 3.2.1.141). Catalysed by maltooligosyltrehalose trehalohydrolase: treZ (FV140_15810).

Ornithine-ammonia cycle (module M00978, partly present):
Step 1: Ammonia <=> L-Glutamine. ATP + L-Glutamate + Ammonia <=> ADP + Orthophosphate + L-Glutamine (R00253, EC 6.3.1.2). Catalysed by glutamine synthetase: glnA (FV140_08555), glnA (FV140_08575).
Step 2: L-Glutamine <=> Carbamoyl phosphate. 2 ATP + L-Glutamine + HCO3- + H2O <=> 2 ADP + Orthophosphate + L-Glutamate + Carbamoyl phosphate (R00575, EC 6.3.5.5). Catalysed by carbamoyl-phosphate synthase large subunit: carB (FV140_11460); carbamoyl-phosphate synthase small subunit: carA (FV140_11465).
Step 3: Carbamoyl phosphate <=> L-Citrulline. Carbamoyl phosphate + L-Ornithine <=> Orthophosphate + L-Citrulline (R01398, EC 2.1.3.3). Catalysed by ornithine carbamoyltransferase: argF (FV140_07970).
Step 4: L-Citrulline <=> N-(L-Arginino)succinate. ATP + L-Citrulline + L-Aspartate <=> AMP + Diphosphate + N-(L-Arginino)succinate (R01954, EC 6.3.4.5). Catalysed by argininosuccinate synthase: FV140_07980.
Step 5: N-(L-Arginino)succinate <=> L-Arginine. N-(L-Arginino)succinate <=> Fumarate + L-Arginine (R01086, EC 4.3.2.1). Catalysed by argininosuccinate lyase: argH (FV140_07985).
Step 6: L-Arginine <=> CO2 + Ammonia. Reaction R13308. No gene is listed for this step.

Pantothenate biosynthesis, valine/L-aspartate => pantothenate (module M00119, partly present):
Step 1: L-Valine <=> 3-Methyl-2-oxobutanoic acid. Reaction R01214 (FV140_13790), as in step 5 of module M00019.
Step 2: 3-Methyl-2-oxobutanoic acid <=> 2-Dehydropantoate. 5,10-Methylenetetrahydrofolate + 3-Methyl-2-oxobutanoic acid + H2O <=> Tetrahydrofolate + 2-Dehydropantoate (R01226, EC 2.1.2.11). Catalysed by 3-methyl-2-oxobutanoate hydroxymethyltransferase: panB (FV140_08550), FV140_21255.
Step 3: 2-Dehydropantoate <=> (R)-Pantoate. Reaction R02472. No gene is listed for this step.
Step 4: New starting compound: L-Aspartate <=> beta-Alanine. L-Aspartate <=> beta-Alanine + CO2 (R00489, EC 4.1.1.11). Catalysed by aspartate 1-decarboxylase: FV140_19350.
Step 5: (R)-Pantoate + beta-Alanine <=> Pantothenate. ATP + (R)-Pantoate + beta-Alanine <=> AMP + Diphosphate + Pantothenate (R02473, EC 6.3.2.1). Catalysed by pantoate--beta-alanine ligase: FV140_00600.

Phenylalanine biosynthesis, chorismate => phenylpyruvate => phenylalanine (module M00024, partly present):
Step 1: Chorismate <=> Prephenate (R01715, EC 5.4.99.5). Catalysed by chorismate mutase: FV140_14860.
Step 2: Prephenate <=> Phenylpyruvate. Prephenate <=> Phenylpyruvate + H2O + CO2 (R01373, EC 4.2.1.51). Catalysed by prephenate dehydratase: pheA (FV140_00385), FV140_18925.
Step 3: Phenylpyruvate <=> L-Phenylalanine. L-Phenylalanine + 2-Oxoglutarate <=> Phenylpyruvate + L-Glutamate (R00694, EC 2.6.1.1, 2.6.1.9). Catalysed by aspartate aminotransferase: FV140_01000, FV140_07650, FV140_20335; histidinol-phosphate aminotransferase: FV140_07845, FV140_20255.

C10-C20 isoprenoid biosynthesis, bacteria (module M00364, partly present):
Step 1: Dimethylallyl diphosphate + Isopentenyl diphosphate <=> Geranyl diphosphate. Dimethylallyl diphosphate + Isopentenyl diphosphate <=> Diphosphate + Geranyl diphosphate (R01658, EC 2.5.1.1). Catalysed by geranylgeranyl diphosphate synthase, type I: FV140_08390.
Step 2: Geranyl diphosphate + Isopentenyl diphosphate <=> trans,trans-Farnesyl diphosphate. Geranyl diphosphate + Isopentenyl diphosphate <=> Diphosphate + trans,trans-Farnesyl diphosphate (R02003, EC 2.5.1.10). Catalysed by geranylgeranyl diphosphate synthase, type I: FV140_08390.
Step 3: trans,trans-Farnesyl diphosphate + Isopentenyl diphosphate <=> Geranylgeranyl diphosphate. trans,trans-Farnesyl diphosphate + Isopentenyl diphosphate <=> Diphosphate + Geranylgeranyl diphosphate (R02061, EC 2.5.1.29). Catalysed by geranylgeranyl diphosphate synthase, type I: FV140_08390.

Further reactions:
* OPC8-CoA <=> trans-2-Enoyl-OPC8-CoA. OPC8-CoA + FAD <=> trans-2-Enoyl-OPC8-CoA + FADH2 (R07888, EC 1.3.3.6). Catalysed by acyl-CoA oxidase: FV140_10825.
* 3-Oxo-OPC8-CoA <=> OPC6-CoA. OPC6-CoA + Acetyl-CoA <=> CoA + 3-Oxo-OPC8-CoA (R07891, EC 2.3.1.16). Catalysed by acetyl-CoA acyltransferase: FV140_08825.
* OPC6-CoA <=> trans-2-Enoyl-OPC6-CoA. OPC6-CoA + FAD <=> trans-2-Enoyl-OPC6-CoA + FADH2 (R07892, EC 1.3.3.6). Catalysed by acyl-CoA oxidase: FV140_10825.
* 3-Oxo-OPC6-CoA <=> OPC4-CoA. OPC4-CoA + Acetyl-CoA <=> CoA + 3-Oxo-OPC6-CoA (R07895, EC 2.3.1.16). Catalysed by acetyl-CoA acyltransferase: FV140_08825.
* OPC4-CoA <=> trans-2-Enoyl-OPC4-CoA. OPC4-CoA + FAD <=> trans-2-Enoyl-OPC4-CoA + FADH2 (R07896, EC 1.3.3.6). Catalysed by acyl-CoA oxidase: FV140_10825.
* 3-Oxo-OPC4-CoA <=> (+)-7-Isojasmonic acid CoA. (+)-7-Isojasmonic acid CoA + Acetyl-CoA <=> CoA + 3-Oxo-OPC4-CoA (R07899, EC 2.3.1.16). Catalysed by acetyl-CoA acyltransferase: FV140_08825.
* Acetyl-CoA <=> Acetoacetyl-CoA. 2 Acetyl-CoA <=> CoA + Acetoacetyl-CoA (R00238, EC 2.3.1.16, 2.3.1.9). Catalysed by acetyl-CoA C-acetyltransferase: FV140_02525, FV140_06415, FV140_10695, FV140_10835, FV140_16145; acetyl-CoA acyltransferase: FV140_08825.
* 2-Methoxy-6-all-trans-polyprenyl-1,4-benzoquinol <=> 5-Methoxy-2-methyl-3-(all-trans-polyprenyl)benzene-1,4-diol. S-Adenosyl-L-methionine + 2-Methoxy-6-all-trans-polyprenyl-1,4-benzoquinol <=> S-Adenosyl-L-homocysteine + 5-Methoxy-2-methyl-3-(all-trans-polyprenyl)benzene-1,4-diol (R09737, EC 2.1.1.201). Catalysed by demethylmenaquinone methyltransferase / 2-methoxy-6-polyprenyl-1,4-benzoquinol methylase: FV140_16770.
* D-Fructose 6-phosphate <=> D-Mannose 6-phosphate. D-Mannose 6-phosphate <=> D-Fructose 6-phosphate (R00772, EC 5.3.1.8). Catalysed by mannose-6-phosphate isomerase: manA (FV140_06530).
* D-Mannose 6-phosphate <=> D-Mannose 1-phosphate (R01818, EC 5.4.2.8). Catalysed by phosphomannomutase: FV140_03900, FV140_06890, FV140_09565.
* D-Mannose 1-phosphate <=> GDP-mannose. GTP + D-Mannose 1-phosphate <=> Diphosphate + GDP-mannose (R00885, EC 2.7.7.13). Catalysed by mannose-1-phosphate guanylyltransferase: FV140_06265.
* Anthranilate <=> Anthraniloyl-CoA. ATP + Anthranilate + CoA <=> AMP + Diphosphate + Anthraniloyl-CoA (R00982, EC 6.2.1.32). Catalysed by 2-aminobenzoate-CoA ligase: FV140_10225.
* Anthraniloyl-CoA <=> 2-Methylquinolin-4-ol. Anthraniloyl-CoA + 2 Malonyl-CoA <=> 2-Methylquinolin-4-ol + 3 CO2 + 3 CoA (R12049, EC 2.3.1.-). Catalysed by acyl carrier protein: FV140_09760, FV140_12280.
* Indoleglycerol phosphate <=> Indole. Indoleglycerol phosphate <=> Indole + D-Glyceraldehyde 3-phosphate (R02340, EC 4.2.1.20). Catalysed by tryptophan synthase alpha chain: FV140_09050; tryptophan synthase beta chain: trpB.
* L-Methionine <=> S-Adenosyl-L-methionine. Orthophosphate + Diphosphate + S-Adenosyl-L-methionine <=> ATP + L-Methionine + H2O (R00177, EC 2.5.1.6). Catalysed by S-adenosylmethionine synthetase: FV140_11430.
